Glycolysis / Gluconeogenesis in Fluviicola taffensis DSM 16823
Subsystem of KBase model GCF_000194605.1, a genome-scale metabolic model of Fluviicola taffensis DSM 16823. It holds 16 reactions and 19 genes.
The model file names no subsystems; reactions are grouped by the subsystem or pathway that their identifiers have in BiGG, VMH, KEGG or MetaCyc, so a group may be only a fragment of its pathway.

1. ATP:oxaloacetate carboxy-lyase (transphosphorylating;phosphoenolpyruvate-forming) (rxn00247_c0), EC 4.1.1.49
   ATP + Oxaloacetate ⇌ ADP + CO2 + Phosphoenolpyruvate  (cytosol)
   Genes: FLUTA_RS18105
   KEGG R00341

2. ATP:pyruvate 2-O-phosphotransferase (rxn00148_c0), EC 2.7.1.40
   ATP + Pyruvate ⇌ ADP + Phosphoenolpyruvate + H+  (cytosol)
   Genes: FLUTA_RS09560
   KEGG R00200

3. 2-phospho-D-glycerate hydro-lyase (phosphoenolpyruvate-forming) (rxn00459_c0), EC 4.2.1.11
   2-Phospho-D-glycerate ⇌ H2O + Phosphoenolpyruvate  (cytosol)
   Genes: FLUTA_RS03775
   KEGG R00658

4. D-Glyceraldehyde-3-phosphate:NAD+ oxidoreductase(phosphorylating) (rxn00781_c0), EC 1.2.1.12, 1.2.1.59
   NAD + Phosphate + Glyceraldehyde3-phosphate ⇌ NADH + H+ + 1,3-Bisphospho-D-glycerate  (cytosol)
   Genes: FLUTA_RS17020 and FLUTA_RS16570
   KEGG R01061

5. ATP:3-phospho-D-glycerate 1-phosphotransferase (rxn01100_c0), EC 2.7.2.3
   ATP + 3-Phosphoglycerate ⇌ ADP + 1,3-Bisphospho-D-glycerate  (cytosol)
   Genes: FLUTA_RS07370
   KEGG R01512

6. Acetaldehyde:NAD+ oxidoreductase (rxn00506_c0), EC 1.2.1.3, 1.2.1.5
   H2O + NAD + Acetaldehyde → NADH + Acetate + 2 H+  (cytosol)
   Genes: FLUTA_RS09645 and FLUTA_RS06005 and FLUTA_RS15435 and FLUTA_RS09640
   KEGG R00710

7. Acetate:CoA ligase (AMP-forming) (rxn00175_c0), EC 6.2.1.1
   ATP + CoA + Acetate ⇌ PPi + AMP + Acetyl-CoA + H+  (cytosol)
   Genes: FLUTA_RS03460
   KEGG R00235

8. acetyl-CoA:enzyme N6-(dihydrolipoyl)lysine S-acetyltransferase (rxn01871_c0), EC 2.3.1.12
   Acetyl-CoA + Dihydrolipoamide ⇌ CoA + S-Acetyldihydrolipoamide  (cytosol)
   Genes: FLUTA_RS13850
   KEGG R02569

9. 2-(alpha-Hydroxyethyl)thiamine diphosphate:lipoamide (rxn02342_c0), EC 1.2.4.1
   Lipoamide + 2-Hydroxyethyl-ThPP ⇌ TPP + S-Acetyldihydrolipoamide  (cytosol)
   Genes: FLUTA_RS04220 and FLUTA_RS13845
   KEGG R03270

10. pyruvate:thiamin diphosphate acetaldehydetransferase (decarboxylating) (rxn00011_c0), EC 1.2.4.1, 2.2.1.6, 4.1.1.1
   Pyruvate + TPP + H+ → CO2 + 2-Hydroxyethyl-ThPP  (cytosol)
   Genes: FLUTA_RS04220 and FLUTA_RS13845
   KEGG R00014

11. D-glyceraldehyde-3-phosphate aldose-ketose-isomerase (rxn00747_c0), EC 5.3.1.1
   Glyceraldehyde3-phosphate ⇌ Glycerone-phosphate  (cytosol)
   Genes: FLUTA_RS15835
   KEGG R01015

12. 2-Phospho-D-glycerate 2,3-phosphomutase (rxn01106_c0), EC 5.4.2.1, 5.4.2.11, 5.4.2.12
   2-Phospho-D-glycerate ⇌ 3-Phosphoglycerate  (cytosol)
   Genes: FLUTA_RS10050
   KEGG R01518

13. D-glucose 1-epimerase (rxn01171_c0), EC 5.1.3.3
   D-Glucose ⇌ beta-D-Glucose  (cytosol)
   Genes: FLUTA_RS09225
   KEGG R01602

14. ATP:beta-D-glucose 6-phosphotransferase (rxn01169_c0), EC 2.7.1.1, 2.7.1.2
   ATP + beta-D-Glucose ⇌ ADP + H+ + beta-D-Glucose 6-phosphate  (cytosol)
   Genes: FLUTA_RS19850
   KEGG R01600

15. beta-D-Glucose 6-phosphate ketol-isomerase (rxn02380_c0), EC 5.3.1.9
   beta-D-Glucose 6-phosphate ⇌ D-fructose-6-phosphate  (cytosol)
   Genes: FLUTA_RS08290
   KEGG R03321

16. alpha-D-Glucose 1-phosphate 1,6-phosphomutase (rxn00704_c0), EC 5.4.2.2, 5.4.2.5
   D-glucose-6-phosphate → Glucose-1-phosphate  (cytosol)
   KEGG R08639